Path2Models BMID000000140891: Pentose phosphate pathway
Organism: Akkermansia muciniphila (strain ATCC BAA-835)
13 reactions and 21 genes.
The model assigns no subsystems; reactions are grouped by the KEGG pathway of their KEGG reaction, so a group may be only a fragment of its pathway. Arrows are two-way because the pipeline did not curate directions.

1. D-fructose-1,6-bisphosphate D-glyceraldehyde-3-phosphate-lyase (glycerone-phosphate-forming), EC 4.1.2.13
   D-fructofuranose 1,6-bisphosphate(4-) <-> D-glyceraldehyde 3-phosphate + glycerone phosphate  (intracellular)
   Genes: Amuc_0721 or MetaCyc_GHZ7_744_MONOMER

2. Sedoheptulose-7-phosphate:D-glyceraldehyde-3-phosphate glycolaldehyde transferase, EC 2.2.1.1
   sedoheptulose 7-phosphate(2-) + D-glyceraldehyde 3-phosphate <-> D-xylulose 5-phosphate(2-) + D-ribose 5-phosphate  (intracellular)
   Genes: Amuc_0530 or MetaCyc_GHZ7_550_MONOMER or MetaCyc_GHZ7_916_MONOMER

3. ATP:D-ribose-5-phosphate diphosphotransferase, EC 2.7.6.1
   H(+) + AMP + 5-phosphoribosyl diphosphate <-> ATP + D-ribose 5-phosphate  (intracellular)
   Genes: Amuc_1471 or MetaCyc_GHZ7_1518_MONOMER

4. D-Ribose 1,5-phosphomutase, EC 5.4.2.2, 5.4.2.7
   alpha-D-ribose 1-phosphate(2-) <-> D-ribose 5-phosphate  (intracellular)
   Genes: Amuc_0155

5. D-Ribulose-5-phosphate 3-epimerase, EC 5.1.3.1
   D-xylulose 5-phosphate(2-) <-> D-ribulose 5-phosphate(2-)  (intracellular)
   Genes: Amuc_1653 or MetaCyc_GHZ7_1702_MONOMER

6. 6-phospho-D-gluconate:NADP+ 2-oxidoreductase (decarboxylating), EC 1.1.1.-, 1.1.1.44
   CO(2) + D-ribulose 5-phosphate(2-) + NADPH <-> 6-phosphonatooxy-D-gluconate + NADP(+)  (intracellular)
   Genes: MetaCyc_GHZ7_1999_MONOMER

7. D-gluconate:NADP+ 2-oxidoreductase, EC 1.1.1.215
   H(+) + 2-dehydro-D-gluconate + NADPH <-> D-gluconate + NADP(+)  (intracellular)
   Genes: MetaCyc_GHZ7_728_MONOMER

8. D-Fructose 6-phosphate:D-glyceraldehyde-3-phosphate glycolaldehyde transferase, EC 2.2.1.1
   D-xylulose 5-phosphate(2-) + D-erythrose 4-phosphate(2-) <-> D-glyceraldehyde 3-phosphate + beta-D-fructofuranose 6-phosphate(2-)  (intracellular)
   Genes: Amuc_0530 or MetaCyc_GHZ7_550_MONOMER or MetaCyc_GHZ7_916_MONOMER

9. ATP:D-fructose-6-phosphate 1-phosphotransferase, EC 2.7.1.11
   H(+) + D-fructofuranose 1,6-bisphosphate(4-) + ADP <-> ATP + beta-D-fructofuranose 6-phosphate(2-)  (intracellular)
   Genes: Amuc_0210 or Amuc_1481 or Amuc_1671 or MetaCyc_GHZ7_1720_MONOMER or MetaCyc_GHZ7_220_MONOMER or MetaCyc_GHZ7_1528_MONOMER

10. alpha-D-Glucose 6-phosphate ketol-isomerase, EC 5.3.1.9
   beta-D-fructofuranose 6-phosphate(2-) <-> alpha-D-glucose 6-phosphate(2-)  (intracellular)
   Genes: Amuc_1975 or MetaCyc_GHZ7_2032_MONOMER

11. alpha-D-Glucose 6-phosphate ketol-isomerase, EC 5.1.3.15, 5.3.1.9
   alpha-D-glucose 6-phosphate(2-) <-> beta-D-glucose 6-phosphate(2-)  (intracellular)
   Genes: Amuc_1975 or Amuc_1261

12. D-Fructose-1,6-bisphosphate 1-phosphohydrolase, EC 3.1.3.11
   H2O + D-fructofuranose 1,6-bisphosphate(4-) <-> beta-D-fructofuranose 6-phosphate(2-) + phosphate  (intracellular)
   Genes: Amuc_0210 or Amuc_1481 or Amuc_1671

13. ADP:D-fructose-6-phosphate 1-phosphotransferase, EC 2.7.1.146
   H(+) + AMP + D-fructofuranose 1,6-bisphosphate(4-) <-> ADP + beta-D-fructofuranose 6-phosphate(2-)  (intracellular)
   Genes: Amuc_0210 or Amuc_1481 or Amuc_1671

Genes: Amuc_0721, MetaCyc_GHZ7_744_MONOMER, Amuc_0210, Amuc_1481, Amuc_1671, MetaCyc_GHZ7_1720_MONOMER, MetaCyc_GHZ7_220_MONOMER, MetaCyc_GHZ7_1528_MONOMER, Amuc_1975, MetaCyc_GHZ7_2032_MONOMER, Amuc_1261, Amuc_1471, MetaCyc_GHZ7_1518_MONOMER, Amuc_0530, MetaCyc_GHZ7_550_MONOMER, MetaCyc_GHZ7_916_MONOMER, Amuc_1653, MetaCyc_GHZ7_1702_MONOMER, Amuc_0155, MetaCyc_GHZ7_728_MONOMER, MetaCyc_GHZ7_1999_MONOMER